fatty acid elongation -- saturated in an organism or community that the file does not name
Subsystem of HOT1A3_Union_gapfill_model_SEED_model (wosnat/HOT1A3-model), a genome-scale metabolic model of an organism or community that the file does not name. It holds 3 reactions and 6 genes.
The model file names no subsystems; reactions are grouped by the subsystem or pathway that their identifiers have in BiGG, VMH, KEGG or MetaCyc, so a group may be only a fragment of its pathway.

- 3-Hydroxy-octanoyl-ACPs → H2O + (2E)-Octenoyl-[acp] in the cytosol_0. (3R)-3-hydroxyoctanoyl-[acyl-carrier protein] hydro-lyase (oct-2-enoyl-[acyl-carrier protein]-forming) (EC 4.2.1.59), encoded by ACZ81_RS10285 or ACZ81_RS04880.
- O-(S-3R-hydroxyoctadecanoylpantetheine-4'-phosphoryl)-L-serine residue → H2O + (2E)-Octadecenoyl-[acp] in the cytosol_0. 3-hydroxystearoyl-[acyl-carrier protein] dehydratase (EC 4.2.1.59), encoded by ACZ81_RS10285 or ACZ81_RS04880.
- NADP + O-(S-3R-hydroxyoctadecanoylpantetheine-4'-phosphoryl)-L-serine residue ⇌ NADPH + H+ + 3-Oxostearoyl-[acp] in the cytosol_0. 3-oxo-stearoyl-[acyl-carrier protein] reductase (EC 1.1.1.100), encoded by ACZ81_RS08565 or ACZ81_RS05950 or ACZ81_RS07930 or ACZ81_RS12200.